One subsystem of Path2Models BMID000000140339, a genome-scale metabolic model of Methanohalophilus mahii (strain ATCC 35705 / DSM 5219 / SLP): 6 reactions and 12 genes.
The model assigns no subsystems; reactions are grouped by the KEGG pathway of their KEGG reaction, so a group may be only a fragment of its pathway. Arrows are two-way because the pipeline did not curate directions.

reaction | equation | compartment | EC | gene rule | PMID
R03898 | H2O + citraconate(2-) <-> D-erythro-3-methylmalate(2-) | intracellular | 4.2.1.35 | MMAH_RS00630 [Mmah_0127] or MMAH_RS09365 [Mmah_1875] | -
(2R,3S)-3-methylmalate:NAD+ oxidoreductase | NADH(2-) + CO(2) + 2-oxobutanoate <-> D-erythro-3-methylmalate(2-) + NAD(+) | intracellular | 1.1.1.85, 1.1.1.n5 | MMAH_RS09790 [Mmah_1956] | -
(R)-2-Methylmalate hydro-lyase | H2O + citraconate(2-) <-> D-citramalate(2-) | intracellular | 4.2.1.35 | MMAH_RS00630 [Mmah_0127] or MMAH_RS09365 [Mmah_1875] or MetaCyc_GHP5_424_MONOMER | -
pyruvate:pyruvate acetaldehydetransferase (decarboxylating) | H(+) + 2 pyruvate <-> CO(2) + 2-acetyllactate | intracellular | 2.2.1.6, 4.1.3.18 | MMAH_RS00720 [Mmah_0145] or ilvN [Mmah_0837] or MMAH_RS04230 [Mmah_0838] or MetaCyc_GHP5_145_MONOMER or MetaCyc_GHP5_869_MONOMER or MetaCyc_GHP5_870_MONOMER | -
2-Acetolactate carboxy-lyase | H(+) + 2-acetyllactate <-> CO(2) + (R)-acetoin | intracellular | 4.1.1.5 | budA [Mmah_1389] or MetaCyc_GHP5_1432_MONOMER | -
R03897 | H2O + citraconate(2-) <-> β-methyl-D-malate | intracellular | - | MetaCyc_GHP5_424_MONOMER | -

Subsystem: C5-Branched dibasic acid metabolism